SRR9205783.asm1 (Gibbons-Lab/2021_microbiome_course_data): Glycolysis / Gluconeogenesis
Organism: an organism or community that the file does not name
29 reactions and 47 genes.
The model file names no subsystems; reactions are grouped by the subsystem or pathway that their identifiers have in BiGG, VMH, KEGG or MetaCyc, so a group may be only a fragment of its pathway.

1. Alcohol dehydrogenase (ethanol, NADP), EC 1.1.1.1, 1.1.1.184, 1.1.1.2, 1.1.1.21, 1.1.1.71
   Ethanol + NADP+ ⇌ Acetaldehyde + H+ + NADPH  (cytosol)
   Genes: k141_46_118 or k141_52_190

2. Enolase, EC 4.2.1.11
   D-Glycerate 2-phosphate ⇌ H2O + Phosphoenolpyruvate  (cytosol)
   Genes: k141_52_6

3. Pyruvate kinase, EC 2.7.1.40
   ADP + H+ + Phosphoenolpyruvate → ATP + Pyruvate  (cytosol)
   Genes: k141_115_16 or k141_122_31

4. L-lactate dehydrogenase, EC 1.1.1.27
   L-Lactate + NAD+ ⇌ H+ + NADH + Pyruvate  (cytosol)
   Genes: k141_96_17

5. Pyruvate dehydrogenase, EC 1.2.1.51, 1.2.4.1, 1.8.1.4, 2.3.1.12
   CoA + NAD+ + Pyruvate → Acetyl-CoA + CO2 + NADH  (cytosol)
   Genes: k141_35_29 or k141_70_18 or (k141_35_29 and k141_70_18) or (k141_35_30 and k141_70_18) or (k141_35_27 and k141_35_29 and k141_35_30) or (k141_35_29 and k141_35_30 and k141_70_18) or (k141_35_29 and k141_35_30 and k141_7_31)

6. Pyruvate-ferredoxin oxidoreductase, EC 1.2.7.1, 1.2.7.11
   CoA + 2 Oxidized ferredoxin + Pyruvate → Acetyl-CoA + CO2 + 2 Reduced ferredoxin + H+  (cytosol)
   Genes: k141_73_9 or (k141_35_46 and k141_35_47 and k141_35_49 and k141_73_9)

7. Glucose-1-phosphatase, EC 3.1.3.10
   D-Glucose 1-phosphate + H2O → D-Glucose + Phosphate  (cytosol)
   Genes: k141_122_25

8. Aldose 1-epimerase (glucose)
   D-Glucose (glc__bD_c) ⇌ D-Glucose (glc__D_c)  (cytosol)
   Genes: k141_29_14 or k141_38_34

9. GalMr_2
   Alpha D-glucose ⇌ D-Glucose  (cytosol)
   Genes: k141_93_2

10. Hexokinase (D-glucose:ATP), EC 2.7.1.1, 2.7.1.2
   ATP + D-Glucose → ADP + D-Glucose 6-phosphate + H+  (cytosol)
   Genes: k141_130_17 or k141_19_75 or k141_38_105 or k141_59_7 or k141_94_3

11. Glucose-6-phosphate phosphatase, EC 3.1.3.58, 3.1.3.9
   D-Glucose 6-phosphate + H2O → D-Glucose + Phosphate  (cytosol)
   Genes: k141_19_75 or k141_82_19

12. Glucose-6-phosphate isomerase, EC 5.3.1.9
   D-Glucose 6-phosphate ⇌ D-Fructose 6-phosphate  (cytosol)
   Genes: k141_19_95

13. Fructose 6-phosphate aldolase, EC 4.1.2
   D-Fructose 6-phosphate ⇌ Dihydroxyacetone + Glyceraldehyde 3-phosphate  (cytosol)
   Genes: k141_56_3

14. Fructose-bisphosphate aldolase, EC 4.1.2.13
   D-Fructose 1,6-bisphosphate ⇌ Dihydroxyacetone phosphate + Glyceraldehyde 3-phosphate  (cytosol)
   Genes: k141_56_2 or k141_85_13

15. Triose-phosphate isomerase, EC 5.3.1.1
   Dihydroxyacetone phosphate ⇌ Glyceraldehyde 3-phosphate  (cytosol)
   Genes: k141_85_33 or k141_96_33

16. Glyceraldehyde-3-phosphate dehydrogenase, EC 1.2.1.12, 1.2.1.59
   Glyceraldehyde 3-phosphate + NAD+ + Phosphate ⇌ 3-Phospho-D-glyceroyl phosphate + H+ + NADH  (cytosol)
   Genes: k141_13_11

17. Phosphoglycerate kinase, EC 2.7.2.3
   3-Phospho-D-glycerate + ATP ⇌ 3-Phospho-D-glyceroyl phosphate + ADP  (cytosol)
   Genes: k141_85_33

18. Glucose 6 phosphate isomerase, EC 5.3.1.9
   Beta D glucose 6 phosphate ⇌ D-Fructose 6-phosphate  (cytosol)
   Genes: k141_19_95

19. Phosphofructokinase, EC 2.7.1.11
   ATP + D-Fructose 6-phosphate → ADP + D-Fructose 1,6-bisphosphate + H+  (cytosol)
   Genes: k141_122_29 or k141_19_35 or k141_35_25

20. Fructose-bisphosphatase, EC 3.1.3.11
   D-Fructose 1,6-bisphosphate + H2O → D-Fructose 6-phosphate + Phosphate  (cytosol)
   Genes: k141_122_25 or k141_28_27 or k141_69_12

21. Glucose-6-phosphateisomerase,glycosome
   Alpha-D-glucose 6 phosphate ⇌ D-Fructose 6-phosphate  (cytosol)
   Genes: k141_19_95

22. Glycine-cleavage complex, EC 1.8.1.4
   Dihydrolipolprotein H2S2X + NAD+ → H+ + Lipoylprotein S2X + NADH  (cytosol)
   Genes: k141_70_18 or k141_7_31 or (k141_113_27 and k141_128_30 and k141_70_18)

23. Glucose-1-phosphate adenylyltransferase, EC 2.7.7.27
   ATP + D-Glucose 1-phosphate + H+ → ADPglucose + Diphosphate  (cytosol)
   Genes: k141_49_14 or k141_58_23

24. Glucokinase/hexokinase (glc-A)
   ATP + Alpha D-glucose → ADP + Alpha-D-glucose 6 phosphate + H+  (cytosol)
   Genes: k141_130_17

25. Phosphoglucomutase, EC 5.4.2.2, 5.4.2.5
   D-Glucose 1-phosphate ⇌ Alpha-D-glucose 6 phosphate  (cytosol)
   Genes: k141_7_37

26. Phosphoenolpyruvate carboxykinase (GTP), EC 4.1.1.32
   GTP + Oxaloacetate → CO2 + GDP + Phosphoenolpyruvate  (cytosol)
   Genes: k141_28_38

27. Phosphoglycerate mutase, EC 5.4.2.1, 5.4.2.11, 5.4.2.12
   D-Glycerate 2-phosphate ⇌ 3-Phospho-D-glycerate  (cytosol)
   Genes: k141_120_191 or k141_56_1 or k141_79_3

28. 1,4-alpha-glucan branching enzyme (glycogen -> bglycogen), EC 2.4.1.18
   Glycogen C6H10O5 → Branching glycogen  (cytosol)
   Genes: k141_100_260

29. Glycogen debranching enzyme (bglycogen -> glycogen), EC 2.4.1.18
   Branching glycogen → Glycogen C6H10O5  (cytosol)